One subsystem of output_pathwaytools_ec042 (PaulineGHG/aucomana), a genome-scale metabolic model of an organism or community that the file does not name: 3 reactions and 4 genes.

reaction | equation | compartment | EC | gene rule | PMID
adenine deaminase | H+ + adenine + H2O → ammonium + hypoxanthine | cytosol | - | EC042_4018 | -
xanthine phosphoribosyltransferase | hypoxanthine + 5-phospho-α-D-ribose 1-diphosphate → IMP + diphosphate | cytosol | - | (EC042_0124) or (EC042_0299) | -
adenine phosphoribosyltransferase | adenine + 5-phospho-α-D-ribose 1-diphosphate → AMP + diphosphate | cytosol | - | EC042_0507 | -

Subsystem: adenine salvage